A KEGG organism pathway
Organism: Celeribacter baekdonensis (Prokaryotes > Bacteria > Alphaproteobacteria > Celeribacter)
Genes are placed on KEGG's reference pathway by orthology. The organism may not use every step.
Only part of this genome's gene assignments is listed here.

Reaction sequence 1:
Step 1: Glycerone phosphate <=> D-Glyceraldehyde 3-phosphate. D-Glyceraldehyde 3-phosphate <=> Glycerone phosphate (R01015, EC 5.3.1.1). Catalysed by triosephosphate isomerase (TIM): DA792_09390.
Step 2: D-Glyceraldehyde 3-phosphate <=> 3-Phospho-D-glyceroyl phosphate. D-Glyceraldehyde 3-phosphate + Orthophosphate + NAD+ <=> 3-Phospho-D-glyceroyl phosphate + NADH + H+ (R01061, EC 1.2.1.12). Catalysed by glyceraldehyde 3-phosphate dehydrogenase (phosphorylating): gap (DA792_05065), gap (DA792_05070).
Step 3: 3-Phospho-D-glyceroyl phosphate <=> 3-Phospho-D-glycerate. ATP + 3-Phospho-D-glycerate <=> ADP + 3-Phospho-D-glyceroyl phosphate (R01512, EC 2.7.2.3). Catalysed by phosphoglycerate kinase: pgk (DA792_06475).
Step 4: 3-Phospho-D-glycerate <=> 2-Phospho-D-glycerate. 2-Phospho-D-glycerate <=> 3-Phospho-D-glycerate (R01518, EC 5.4.2.12). Catalysed by 2,3-bisphosphoglycerate-independent phosphoglycerate mutase: DA792_17435.
Step 5: 2-Phospho-D-glycerate <=> Phosphoenolpyruvate. 2-Phospho-D-glycerate <=> Phosphoenolpyruvate + H2O (R00658, EC 4.2.1.11). Catalysed by enolase 1/2/3: DA792_06525.
Step 6: Phosphoenolpyruvate => Pyruvate. ATP + Pyruvate <=> ADP + Phosphoenolpyruvate (R00200, EC 2.7.1.40). Catalysed by pyruvate kinase: DA792_09345, pyk (DA792_18795).

Reaction sequence 2 (genes listed for only part of it):
Step 1: D-Fructose 6-phosphate + D-Glyceraldehyde 3-phosphate <=> D-Erythrose 4-phosphate + D-Xylulose 5-phosphate (R01067, EC 2.2.1.1). Catalysed by transketolase: tkt (DA792_05080).
Step 2: D-Erythrose 4-phosphate + D-Fructose 6-phosphate <=> Sedoheptulose 7-phosphate + D-Glyceraldehyde 3-phosphate. Sedoheptulose 7-phosphate + D-Glyceraldehyde 3-phosphate <=> D-Erythrose 4-phosphate + D-Fructose 6-phosphate (R08575, EC 2.2.1.2). Catalysed by transaldolase: fsa (DA792_12740).
Step 3: Sedoheptulose 7-phosphate + D-Glyceraldehyde 3-phosphate <=> D-Ribose 5-phosphate + D-Xylulose 5-phosphate (R01641, EC 2.2.1.1). Catalysed by transketolase: tkt.
Step 4: D-Xylulose 5-phosphate <=> D-Ribulose 5-phosphate. Reaction R01529.
Step 5: D-Ribulose 5-phosphate <=> D-Ribose 5-phosphate. D-Ribose 5-phosphate <=> D-Ribulose 5-phosphate (R01056, EC 5.3.1.6). Catalysed by ribose 5-phosphate isomerase A: DA792_11850; ribose 5-phosphate isomerase B: rpiB (DA792_09385).

Reaction sequence 3:
Step 1: 3-Phospho-D-glycerate <=> 3-Phosphonooxypyruvate. 3-Phospho-D-glycerate + NAD+ <=> 3-Phosphonooxypyruvate + NADH + H+ (R01513, EC 1.1.1.95). Catalysed by D-3-phosphoglycerate dehydrogenase / 2-oxoglutarate reductase: DA792_09725, DA792_17315.
Step 2: 3-Phosphonooxypyruvate <=> O-Phospho-L-serine. O-Phospho-L-serine + 2-Oxoglutarate <=> 3-Phosphonooxypyruvate + L-Glutamate (R04173, EC 2.6.1.52). Catalysed by phosphoserine aminotransferase: DA792_17320.
Step 3: O-Phospho-L-serine => L-Serine. O-Phospho-L-serine + H2O <=> L-Serine + Orthophosphate (R00582, EC 3.1.3.3). Catalysed by phosphoserine phosphatase: serB (DA792_17325).

Reaction sequence 4 (genes listed for only part of it):
Step 1: L-Glutamate => N-Acetyl-L-glutamate. Reaction R00259.
Step 2: N-Acetyl-L-glutamate => N-Acetyl-L-glutamate 5-phosphate. ATP + N-Acetyl-L-glutamate <=> ADP + N-Acetyl-L-glutamate 5-phosphate (R02649, EC 2.7.2.8). Catalysed by acetylglutamate kinase: argB (DA792_14690).
Step 3: N-Acetyl-L-glutamate 5-phosphate => N-Acetyl-L-glutamate 5-semialdehyde. Reaction R03443.
Step 4: N-Acetyl-L-glutamate 5-semialdehyde => N-Acetylornithine. N-Acetylornithine + 2-Oxoglutarate <=> N-Acetyl-L-glutamate 5-semialdehyde + L-Glutamate (R02283, EC 2.6.1.11). Catalysed by acetylornithine/N-succinyldiaminopimelate aminotransferase: DA792_20825.
Step 5: N-Acetylornithine => L-Ornithine. N-Acetylornithine + H2O <=> Acetate + L-Ornithine (R00669, EC 3.5.1.16). Catalysed by acetylornithine deacetylase: DA792_18285.

Reaction sequence 5:
Step 1: L-Serine => O-Acetyl-L-serine. L-Serine + Acetyl-CoA <=> O-Acetyl-L-serine + CoA (R00586, EC 2.3.1.30). Catalysed by serine O-acetyltransferase: cysE (DA792_06440).
Step 2: O-Acetyl-L-serine + Hydrogen sulfide => L-Cysteine. O-Acetyl-L-serine + Hydrogen sulfide <=> L-Cysteine + Acetate (R00897, EC 2.5.1.47). Catalysed by cysteine synthase: DA792_06680.

Reaction sequence 6 (genes listed for only part of it):
Step 1: Oxaloacetate + Acetyl-CoA => Citrate. Citrate + CoA <=> Acetyl-CoA + H2O + Oxaloacetate (R00351, EC 2.3.3.1). Catalysed by citrate synthase: gltA (DA792_05190).
Step 2: Citrate => Isocitrate. Citrate <=> cis-Aconitate + H2O (R01325, EC 4.2.1.3). Catalysed by aconitate hydratase A / 2-methylisocitrate dehydratase: acnA (DA792_05480). Then: Isocitrate <=> cis-Aconitate + H2O (R01900, EC 4.2.1.3). Catalysed by aconitate hydratase A / 2-methylisocitrate dehydratase: acnA. Alternatively: Citrate <=> Isocitrate (R01324, EC 4.2.1.3). Catalysed by aconitate hydratase A / 2-methylisocitrate dehydratase: acnA.
Step 3: Isocitrate => 2-Oxoglutarate. Reaction R01899 then R00268 or R00267 or R00709.

Reaction sequence 7 (genes listed for only part of it):
Step 1: Ammonia => Carbamoyl phosphate. Reaction R00149.
Step 2: Carbamoyl phosphate + L-Ornithine => L-Citrulline. Carbamoyl phosphate + L-Ornithine <=> Orthophosphate + L-Citrulline (R01398, EC 2.1.3.3). Catalysed by ornithine carbamoyltransferase: argF (DA792_20830).
Step 3: L-Citrulline + L-Aspartate => N-(L-Arginino)succinate. Reaction R01954.
Step 4: N-(L-Arginino)succinate => L-Arginine + Fumarate. N-(L-Arginino)succinate <=> Fumarate + L-Arginine (R01086, EC 4.3.2.1). Catalysed by argininosuccinate lyase: argH (DA792_18705).
Step 5: L-Arginine => L-Ornithine + Urea. L-Arginine + H2O <=> L-Ornithine + Urea (R00551, EC 3.5.3.1). Catalysed by arginase: rocF (DA792_07660).

Reaction sequence 8 (genes listed for only part of it):
Step 1: Pyruvate => (R)-2-Methylmalate. Reaction R07399.
Step 2: (R)-2-Methylmalate => 2-Methylmaleate. (R)-2-Methylmalate <=> 2-Methylmaleate + H2O (R03896, EC 4.2.1.35). Catalysed by 3-isopropylmalate/(R)-2-methylmalate dehydratase large subunit: leuC (DA792_17455); 3-isopropylmalate/(R)-2-methylmalate dehydratase small subunit: leuD (DA792_17470).
Step 3: 2-Methylmaleate => D-erythro-3-Methylmalate. 2-Methylmaleate + H2O <=> D-erythro-3-Methylmalate (R03898, EC 4.2.1.35). Catalysed by 3-isopropylmalate/(R)-2-methylmalate dehydratase large subunit: leuC; 3-isopropylmalate/(R)-2-methylmalate dehydratase small subunit: leuD.
Step 4: D-erythro-3-Methylmalate => 2-Oxobutanoate. 2-Oxobutanoate + CO2 + NADH + H+ <=> D-erythro-3-Methylmalate + NAD+ (R00994, EC 1.1.1.85). Catalysed by 3-isopropylmalate dehydrogenase: leuB (DA792_17515).

Further reactions:
Pyruvate => (S)-2-Acetolactate. (S)-2-Acetolactate + CO2 <=> 2 Pyruvate (R00226, EC 2.2.1.6). Catalysed by acetolactate synthase I/II/III large subunit: DA792_00915.
2-Oxobutanoate => (S)-2-Aceto-2-hydroxybutanoate. Pyruvate + 2-Oxobutanoate <=> (S)-2-Aceto-2-hydroxybutanoate + CO2 (R08648, EC 2.2.1.6). Catalysed by acetolactate synthase I/II/III large subunit: DA792_00915.
2,3,4,5-Tetrahydrodipicolinate => N-Succinyl-2-L-amino-6-oxoheptanedioate. Succinyl-CoA + 2,3,4,5-Tetrahydrodipicolinate + H2O <=> CoA + N-Succinyl-2-L-amino-6-oxoheptanedioate (R04365, EC 2.3.1.117). Catalysed by 2,3,4,5-tetrahydropyridine-2,6-dicarboxylate N-succinyltransferase: dapD (DA792_17365).
N-Succinyl-2-L-amino-6-oxoheptanedioate => N-Succinyl-LL-2,6-diaminoheptanedioate. N-Succinyl-LL-2,6-diaminoheptanedioate + 2-Oxoglutarate <=> N-Succinyl-2-L-amino-6-oxoheptanedioate + L-Glutamate (R04475, EC 2.6.1.17). Catalysed by acetylornithine/N-succinyldiaminopimelate aminotransferase: DA792_20825.
L-Homoserine => O-Succinyl-L-homoserine. Succinyl-CoA + L-Homoserine <=> CoA + O-Succinyl-L-homoserine (R01777, EC 2.3.1.46). Catalysed by homoserine O-succinyltransferase/O-acetyltransferase: DA792_06940.
L-Cystathionine => L-Homocysteine. L-Cystathionine + H2O <=> L-Homocysteine + Ammonia + Pyruvate (R01286, EC 4.4.1.13). Catalysed by cysteine-S-conjugate beta-lyase: metC (DA792_01870).
N-Acetyl-L-citrulline => L-Citrulline. N-Acetyl-L-citrulline + H2O <=> Acetate + L-Citrulline (R09107, EC 3.5.1.16). Catalysed by acetylornithine deacetylase: DA792_18285.
Phosphoenolpyruvate + D-Erythrose 4-phosphate => 2-Dehydro-3-deoxy-D-arabino-heptonate 7-phosphate. Phosphoenolpyruvate + D-Erythrose 4-phosphate + H2O <=> 2-Dehydro-3-deoxy-D-arabino-heptonate 7-phosphate + Orthophosphate (R01826, EC 2.5.1.54). Catalysed by 3-deoxy-7-phosphoheptulonate synthase: DA792_07845.
3-Dehydroquinate => 3-Dehydroshikimate. 3-Dehydroquinate <=> 3-Dehydroshikimate + H2O (R03084, EC 4.2.1.10). Catalysed by 3-dehydroquinate dehydratase II: aroQ (DA792_12680).
Shikimate 3-phosphate => 5-O-(1-Carboxyvinyl)-3-phosphoshikimate. Phosphoenolpyruvate + Shikimate 3-phosphate <=> Orthophosphate + 5-O-(1-Carboxyvinyl)-3-phosphoshikimate (R03460, EC 2.5.1.19). Catalysed by 3-phosphoshikimate 1-carboxyvinyltransferase: aroA (DA792_03450).
1-(2-Carboxyphenylamino)-1-deoxy-D-ribulose 5-phosphate => Indoleglycerol phosphate. 1-(2-Carboxyphenylamino)-1-deoxy-D-ribulose 5-phosphate <=> Indoleglycerol phosphate + CO2 + H2O (R03508, EC 4.1.1.48). Catalysed by indole-3-glycerol phosphate synthase: DA792_05220.
D-Fructose 1,6-bisphosphate <=> D-Glyceraldehyde 3-phosphate. D-Fructose 1,6-bisphosphate <=> Glycerone phosphate + D-Glyceraldehyde 3-phosphate (R01068, EC 4.1.2.13). Catalysed by fructose-bisphosphate aldolase, class I: DA792_06470.
L-Glutamate => L-Glutamyl 5-phosphate. ATP + L-Glutamate <=> ADP + L-Glutamyl 5-phosphate (R00239, EC 2.7.2.11). Catalysed by glutamate 5-kinase: DA792_08540.
5-Phospho-alpha-D-ribose 1-diphosphate => 1-(5-Phospho-D-ribosyl)-ATP. 1-(5-Phospho-D-ribosyl)-ATP + Diphosphate <=> ATP + 5-Phospho-alpha-D-ribose 1-diphosphate (R01071, EC 2.4.2.17). Catalysed by ATP phosphoribosyltransferase: DA792_13740.
Pyruvate => Oxaloacetate. ATP + Pyruvate + HCO3- <=> ADP + Orthophosphate + Oxaloacetate (R00344, EC 6.4.1.1). Catalysed by pyruvate carboxylase: DA792_11010.
3-Methyl-2-oxobutanoic acid => alpha-Isopropylmalate. alpha-Isopropylmalate + CoA <=> Acetyl-CoA + 3-Methyl-2-oxobutanoic acid + H2O (R01213, EC 2.3.3.13). Catalysed by 2-isopropylmalate synthase: DA792_07275, DA792_13470.
alpha-Isopropylmalate => (2R,3S)-3-Isopropylmalate. (2R,3S)-3-Isopropylmalate <=> alpha-Isopropylmalate (R10170, EC 4.2.1.33). Catalysed by 3-isopropylmalate/(R)-2-methylmalate dehydratase large subunit: leuC; 3-isopropylmalate/(R)-2-methylmalate dehydratase small subunit: leuD.
(2R,3S)-3-Isopropylmalate => 4-Methyl-2-oxopentanoate. (2R,3S)-3-Isopropylmalate + NAD+ <=> 4-Methyl-2-oxopentanoate + CO2 + NADH + H+ (R10052, EC 1.1.1.85). Catalysed by 3-isopropylmalate dehydrogenase: leuB.
L-Glutamine => L-Glutamate. 2 L-Glutamate + NADP+ <=> L-Glutamine + 2-Oxoglutarate + NADPH + H+ (R00114, EC 1.4.1.13). Catalysed by glutamate synthase (NADPH) large chain: DA792_16365; glutamate synthase (NADPH) small chain: DA792_16370.
Glycine <=> L-Serine. 5,10-Methylenetetrahydrofolate + Glycine + H2O <=> Tetrahydrofolate + L-Serine (R00945, EC 2.1.2.1). Catalysed by glycine hydroxymethyltransferase: glyA (DA792_01665), glyA (DA792_12940).
O-Phospho-L-serine => L-Cysteine. O-Phospho-L-serine + Hydrogen sulfide <=> L-Cysteine + Orthophosphate (R07274, EC 2.5.1.47). Catalysed by cysteine synthase: DA792_06680.
L-Histidinol => L-Histidine. L-Histidinol + 2 NAD+ + H2O <=> L-Histidine + 2 NADH + 2 H+ (R01158, EC 1.1.1.23). Catalysed by histidinol dehydrogenase: hisD (DA792_19560).

The pathway described above: Biosynthesis of amino acids - Celeribacter baekdonensis
KEGG pathway cbak01230
Class: Pathway map

Modules complete in this genome:
Valine/isoleucine biosynthesis, pyruvate => valine / 2-oxobutanoate => isoleucine (M00019)
Serine biosynthesis, glycerate-3P => serine (M00020)
Cysteine biosynthesis, serine => cysteine (M00021)
Shikimate pathway, phosphoenolpyruvate + erythrose-4P => chorismate (M00022)
Tryptophan biosynthesis, chorismate => tryptophan (M00023)
Histidine biosynthesis, PRPP => histidine (M00026)
Ornithine biosynthesis, glutamate => ornithine (M00028)
Citrate cycle, first carbon oxidation, oxaloacetate => 2-oxoglutarate (M00010)
Glycolysis, core module involving three-carbon compounds (M00002)
Pentose phosphate pathway, non-oxidative phase, fructose-6P => ribose-5P (M00007)
Proline biosynthesis, glutamate => proline (M00015)
Isoleucine biosynthesis, threonine => 2-oxobutanoate => isoleucine (M00570)
Leucine biosynthesis, 2-oxoisovalerate => 2-oxoisocaproate (M00432)
